akk_GCF_018847015.1 (Zhangjyfree/fast-mic-manuscript): chitin degradation III (Serratia)
Organism: an organism or community that the file does not name
8 reactions and 9 genes.

- H2O + Chitobiose → 2 N-Acetyl-D-glucosamine in the cytosol. chitobiose N-acetylglucosaminohydrolase (EC 3.2.1.52), encoded by NZ_CP072018_1_1198 or NZ_CP072018_1_1310 or NZ_CP072018_1_2166 or NZ_CP072018_1_2367 or NZ_CP072018_1_2368 or NZ_CP072018_1_2549 or NZ_CP072018_1_74 or NZ_CP072018_1_749 or NZ_CP072018_1_918.
- H2O + GA2 → LacCer + N-Acetyl-D-chondrosamine in the cytosol. beta-D-Galactosyl-1,4-beta-D-glucosylceramide N-acetylhexosaminohydrolase (EC 3.2.1.52), encoded by NZ_CP072018_1_1198 or NZ_CP072018_1_1310 or NZ_CP072018_1_2166 or NZ_CP072018_1_2367 or NZ_CP072018_1_2368 or NZ_CP072018_1_2549 or NZ_CP072018_1_74 or NZ_CP072018_1_749 or NZ_CP072018_1_918.
- H2O + Globoside → N-Acetyl-D-chondrosamine + Trihexosylceramide in the cytosol. Trihexosylceramide N-acetylhexosaminohydrolase (EC 3.2.1.52), encoded by NZ_CP072018_1_1198 or NZ_CP072018_1_1310 or NZ_CP072018_1_2166 or NZ_CP072018_1_2367 or NZ_CP072018_1_2368 or NZ_CP072018_1_2549 or NZ_CP072018_1_74 or NZ_CP072018_1_749 or NZ_CP072018_1_918.
- H2O + GM2 → N-Acetyl-D-chondrosamine + GM3 in the cytosol. N-Acetyl-D-galactosaminyl-(N-acetylneuraminyl)-D-galactosyl-D- glucosylceramide N-acetylhexosaminohydrolase (EC 3.2.1.52), encoded by NZ_CP072018_1_1198 or NZ_CP072018_1_1310 or NZ_CP072018_1_2166 or NZ_CP072018_1_2367 or NZ_CP072018_1_2368 or NZ_CP072018_1_2549 or NZ_CP072018_1_74 or NZ_CP072018_1_749 or NZ_CP072018_1_918.
- H2O + Chitobiose → 2 N-Acetyl-beta-D-glucosamine in the cytosol. chitobiose N-acetylglucosaminohydrolase (EC 3.2.1.52), encoded by NZ_CP072018_1_1198 or NZ_CP072018_1_1310 or NZ_CP072018_1_2166 or NZ_CP072018_1_2367 or NZ_CP072018_1_2368 or NZ_CP072018_1_2549 or NZ_CP072018_1_74 or NZ_CP072018_1_749 or NZ_CP072018_1_918.
- H2O + GA2 → LacCer + N-Acetyl-beta-D-galactosamine in the cytosol. beta-D-Galactosyl-1,4-beta-D-glucosylceramide N-acetylhexosaminohydrolase (EC 3.2.1.52), encoded by NZ_CP072018_1_1198 or NZ_CP072018_1_1310 or NZ_CP072018_1_2166 or NZ_CP072018_1_2367 or NZ_CP072018_1_2368 or NZ_CP072018_1_2549 or NZ_CP072018_1_74 or NZ_CP072018_1_749 or NZ_CP072018_1_918.
- H2O + Globoside → Trihexosylceramide + N-Acetyl-beta-D-galactosamine in the cytosol. Trihexosylceramide N-acetylhexosaminohydrolase (EC 3.2.1.52), encoded by NZ_CP072018_1_1198 or NZ_CP072018_1_1310 or NZ_CP072018_1_2166 or NZ_CP072018_1_2367 or NZ_CP072018_1_2368 or NZ_CP072018_1_2549 or NZ_CP072018_1_74 or NZ_CP072018_1_749 or NZ_CP072018_1_918.
- H2O + GM2 → GM3 + N-Acetyl-beta-D-galactosamine in the cytosol. N-Acetyl-D-galactosaminyl-(N-acetylneuraminyl)-D-galactosyl-D- glucosylceramide N-acetylhexosaminohydrolase (EC 3.2.1.52), encoded by NZ_CP072018_1_1198 or NZ_CP072018_1_1310 or NZ_CP072018_1_2166 or NZ_CP072018_1_2367 or NZ_CP072018_1_2368 or NZ_CP072018_1_2549 or NZ_CP072018_1_74 or NZ_CP072018_1_749 or NZ_CP072018_1_918.